One subsystem of blankName (saracardoso/Metabolic_Models), a genome-scale metabolic model of Homo sapiens: 572 reactions and 55 genes (part 2 of 4).

147. 6HMSMVitr
   6'-beta-hydroxy-methyl-simvastatin-lactone form [cytosol] → 6'-beta-hydroxy-methyl-simvastatin-lactone form [endoplasmic reticulum] Closed in the default model.

148. 6OHFVSitr
   6-hydroxy-fluvastatin [cytosol] ⇌ 6-hydroxy-fluvastatin [endoplasmic reticulum]

149. 6OHFVSGLUitr
   6-hydroxy-fluvastatin-glucuronide [cytosol] → 6-hydroxy-fluvastatin-glucuronide [endoplasmic reticulum] Closed in the default model.

150. AM1ACCSitr
   AM1Ac (cyclosporine) [cytosol] → AM1Ac (cyclosporine) [endoplasmic reticulum] Closed in the default model.

151. AM1CGLCitr
   AM1c-glucuronide (cyclosporine) [cytosol] → AM1c-glucuronide (cyclosporine) [endoplasmic reticulum] Closed in the default model.

152. CARIBUPGLU_Sitr
   S-carboxy ibuprofen glucuronide [cytosol] → S-carboxy ibuprofen glucuronide [endoplasmic reticulum] Closed in the default model.

153. CRVSM31itr
   cerivastatin-M31 [cytosol] → cerivastatin-M31 [endoplasmic reticulum] Closed in the default model.

154. DEOXFVSitx
   deoxy-fluvastatin-dinor [cytosol] → deoxy-fluvastatin-dinor [peroxisome] Closed in the default model.

155. DESFVSitr
   N-desisopropyl-fluvastatin [cytosol] ⇌ N-desisopropyl-fluvastatin [endoplasmic reticulum]

156. EPOXTACitr
   31-O-Desmethyl,19-Hydroxy,37, 39-Epoxy-tacrolimus [cytosol] → 31-O-Desmethyl,19-Hydroxy,37, 39-Epoxy-tacrolimus [endoplasmic reticulum] Closed in the default model.

157. FVSTETitr
   des-isopropyl-dihydro-fluvastatin-tetranor [cytosol] → des-isopropyl-dihydro-fluvastatin-tetranor [endoplasmic reticulum] Closed in the default model.

158. glucuronidation of des-isopropyl-dihydro-fluvastatin-tetranor
   UDP-glucuronate + des-isopropyl-dihydro-fluvastatin-tetranor → H+ + UDP + des-isopropyl-dihydro-fluvastatin-tetranor-glucuronide  (endoplasmic reticulum)
   Evidence: PMID 8104114 Closed in the default model.

159. FVSTETGLUitr
   des-isopropyl-dihydro-fluvastatin-tetranor-glucuronide [cytosol] → des-isopropyl-dihydro-fluvastatin-tetranor-glucuronide [endoplasmic reticulum] Closed in the default model.

160. GLC3MEACPitr
   glucuronide-conjugate of 3-methoxy-acetaminophen [cytosol] → glucuronide-conjugate of 3-methoxy-acetaminophen [endoplasmic reticulum] Closed in the default model.

161. GTACMPitr
   glucuronide-thiomethyl-acetaminophen conjugate [cytosol] → glucuronide-thiomethyl-acetaminophen conjugate [endoplasmic reticulum] Closed in the default model.

162. LSTN1GLUCitr
   Losartan-N1-glucuronide [cytosol] → Losartan-N1-glucuronide [endoplasmic reticulum] Closed in the default model.

163. LSTNM1itr
   Losartan-M1 [cytosol] → Losartan-M1 [endoplasmic reticulum] Closed in the default model.

164. LSTNM2itr
   Losartan-M2 [cytosol] → Losartan-M2 [endoplasmic reticulum] Closed in the default model.

165. LSTNM4itr
   Losartan-M4 (glucuronide derivative) [cytosol] → Losartan-M4 (glucuronide derivative) [endoplasmic reticulum] Closed in the default model.

166. LSTNM5itr
   Losartan-M5 [cytosol] → Losartan-M5 [endoplasmic reticulum] Closed in the default model.

167. NDERSVitr
   N-desmethyl-rosuvastatin [cytosol] → N-desmethyl-rosuvastatin [endoplasmic reticulum] Closed in the default model.

168. PTVSTM3itr
   pitavastatin-M3 [cytosol] → pitavastatin-M3 [endoplasmic reticulum] Closed in the default model.

169. RSVLACitr
   rosuvastatin-5S-lactone [cytosol] → rosuvastatin-5S-lactone [endoplasmic reticulum] Closed in the default model.

170. TMDM3itr
   Torasemide-M3 [cytosol] → Torasemide-M3 [endoplasmic reticulum] Closed in the default model.

171. TMDM5itr
   Torasemide-M5 [cytosol] ⇌ Torasemide-M5 [endoplasmic reticulum]

172. TSACMGLUCitr
   thiomethyl-sulphoxide-acetaminophen-glucuronide [cytosol] → thiomethyl-sulphoxide-acetaminophen-glucuronide [endoplasmic reticulum] Closed in the default model.

173. H2O2itr
   H2O2 [endoplasmic reticulum] → H2O2 [cytosol] Closed in the default model.

174. UDPRIBc
   H2O + NAD+ + UDP-glucuronate → CO2 + NADH + udp-ribose  (cytosol) Closed in the default model.

175. PAPSitr
   PAPS [endoplasmic reticulum] → PAPS [cytosol] Closed in the default model.

176. sulphation of acetaminophen in hepatocytes, EC 2.8.2.1
   PAPS + acetaminophen/paracetamol → H+ + PAP + sulphate-conjugate-acetaminophen  (cytosol)
   Genes: SULT1A1
   Evidence: PMID 2088871, 11535246, 9194521, 11215692

177. efflux of acetaminophen-sulphate into hepatic vein
   ATP [cytosol] + H2O [cytosol] + sulphate-conjugate-acetaminophen [cytosol] → ADP [cytosol] + H+ [cytosol] + Pi [cytosol] + sulphate-conjugate-acetaminophen [extracellular]
   Genes: ABCC3 or ABCC4
   Evidence: PMID 17640958

178. conjugation of cyclosporine with sulphate for excretion in hepatocytes
   PAPS + cyclosporine → H+ + PAP + cyclosporine-sulphate  (cytosol)
   Evidence: PMID 8361996 Closed in the default model.

179. efflux of cyclosporine-sulphate into bile
   ATP [cytosol] + H2O [cytosol] + cyclosporine-sulphate [cytosol] → ADP [cytosol] + H+ [cytosol] + Pi [cytosol] + cyclosporine-sulphate [extracellular]
   Evidence: PMID 8361996, 8595701, 3276417, 1788988 Closed in the default model.

180. efflux of cyclosporine-sulphate into hepatic vein
   cyclosporine-sulphate [cytosol] → cyclosporine-sulphate [extracellular]
   Evidence: PMID 8361996, 8595701, 3276417, 1788988 Closed in the default model.

181. sulphation of thiomethyl-acetaminophen conjugate in hepatocytes
   PAPS + thiomethyl-conjugate-acetaminophen → H+ + PAP + sulphate-conjugate of thiomethyl-acetaminophen  (cytosol)
   Evidence: PMID 1026559 Closed in the default model.

182. efflux of sulphate-thiomethyl-acetaminophen conjugate into hepatic vein
   ATP [cytosol] + H2O [cytosol] + sulphate-conjugate of thiomethyl-acetaminophen [cytosol] → ADP [cytosol] + H+ [cytosol] + Pi [cytosol] + sulphate-conjugate of thiomethyl-acetaminophen [extracellular]
   Evidence: PMID 1026559, 11215692 Closed in the default model.

183. sulphation of thiomethyl-sulphoxide-conjugate of acetaminophen in hepatocytes
   PAPS + thiomethyl-sulphoxide-conjugate-acetaminophen → H+ + PAP + thiomethyl-sulphoxide-acetaminophen-sulphate  (cytosol)
   Evidence: PMID 1026559 Closed in the default model.

184. efflux of thiomethyl-sulphoxide-acetaminophen-sulphate into hepatic vein
   ATP [cytosol] + H2O [cytosol] + thiomethyl-sulphoxide-acetaminophen-sulphate [cytosol] → ADP [cytosol] + H+ [cytosol] + Pi [cytosol] + thiomethyl-sulphoxide-acetaminophen-sulphate [extracellular]
   Evidence: PMID 1026559, 11215692 Closed in the default model.

185. oxidation of tacrolimus in hepatocytes, EC 1.14.13.-, 1.14.14.1
   H+ + NADPH + O2 + Tacrolimus → H2O + NADP+ + 12-HT or M-VI, 12-hydroxy tacrolimus  (endoplasmic reticulum)
   Genes: CYP3A5 or CYP3A4
   Evidence: PMID 16501005, 12190331, 7536652, 1382896, 17965516 Closed in the default model.

186. 12HTACRitr
   12-HT or M-VI, 12-hydroxy tacrolimus [endoplasmic reticulum] → 12-HT or M-VI, 12-hydroxy tacrolimus [cytosol] Closed in the default model.

187. efflux of 12-hydroxy tacrolimus into intestinal lumen by ABC transporter
   ATP [cytosol] + H2O [cytosol] + 12-HT or M-VI, 12-hydroxy tacrolimus [cytosol] → ADP [cytosol] + H+ [cytosol] + Pi [cytosol] + 12-HT or M-VI, 12-hydroxy tacrolimus [extracellular]
   Evidence: PMID 12190331 Closed in the default model.

188. exit of 12-hydroxy tacrolimus into portal blood
   12-HT or M-VI, 12-hydroxy tacrolimus [cytosol] → 12-HT or M-VI, 12-hydroxy tacrolimus [extracellular]
   Evidence: PMID 12676880, 8732283, 12676880 Closed in the default model.

189. demethylation of 13-O-desmethyl-tacrolimus to 13,31-O-Didesmethyl-tacrolimus in hepatocytes
   H+ + SAH + 13-O-desmethyl tacrolimus, 13-DMT or M-I → SAM + 13,31-O-Didesmethyl-tacrolimus  (endoplasmic reticulum)
   Evidence: PMID 12190331, 7536652, 17965516 Closed in the default model.

190. 13HTACRitr
   13,31-O-Didesmethyl-tacrolimus [endoplasmic reticulum] → 13,31-O-Didesmethyl-tacrolimus [cytosol] Closed in the default model.

191. efflux of 13,31-O-Didesmethyl-tacrolimus into bile
   ATP [cytosol] + H2O [cytosol] + 13,31-O-Didesmethyl-tacrolimus [cytosol] → ADP [cytosol] + H+ [cytosol] + Pi [cytosol] + 13,31-O-Didesmethyl-tacrolimus [extracellular]
   Evidence: PMID 10348790, 17965516, 12190331, 7534100 Closed in the default model.

192. exit of 13,31-O-Didesmethyl-tacrolimus into hepatic vein
   13,31-O-Didesmethyl-tacrolimus [cytosol] → 13,31-O-Didesmethyl-tacrolimus [extracellular]
   Evidence: PMID 10348790, 17965516, 12190331, 7534100 Closed in the default model.

193. demethylation of 31-O-desmethyl-tacrolimus to 13,31-O-Didesmethyl-tacrolimus in hepatocytes
   H+ + SAH + 31-DMT or M-II, 31-O-desmethyl tacrolimus → SAM + 13,31-O-Didesmethyl-tacrolimus  (endoplasmic reticulum)
   Evidence: PMID 12190331, 7536652, 17965516 Closed in the default model.

194. demthylation of tacrolimus to 13-O-desmethyl tacrolimus in hepatocytes
   H+ + SAH + Tacrolimus → SAM + 13-O-desmethyl tacrolimus, 13-DMT or M-I  (endoplasmic reticulum)
   Evidence: PMID 16501005, 12190331, 7536652, 1382896 Closed in the default model.

195. demthylation of 13-O-desmethyl tacrolimus to 13,15-O-didesmethyl tacrolimus in hepatocytes
   H+ + SAH + 13-O-desmethyl tacrolimus, 13-DMT or M-I → SAM + 13,15-O-didesmethyl tacrolimus  (endoplasmic reticulum)
   Evidence: PMID 16501005, 12190331, 7536652, 1382896 Closed in the default model.

196. 1513TACRitr
   13,15-O-didesmethyl tacrolimus [endoplasmic reticulum] → 13,15-O-didesmethyl tacrolimus [cytosol] Closed in the default model.

197. efflux of 13,15-O-didesmethyl tacrolimus into intestinal lumen by ABC transporter
   ATP [cytosol] + H2O [cytosol] + 13,15-O-didesmethyl tacrolimus [cytosol] → ADP [cytosol] + H+ [cytosol] + Pi [cytosol] + 13,15-O-didesmethyl tacrolimus [extracellular]
   Evidence: PMID 12190331 Closed in the default model.

198. exit of 13,15-O-didesmethyl tacrolimus into portal blood
   13,15-O-didesmethyl tacrolimus [cytosol] → 13,15-O-didesmethyl tacrolimus [extracellular]
   Evidence: PMID 12676880, 8732283, 12676880 Closed in the default model.

199. 13DMTitr
   13-O-desmethyl tacrolimus, 13-DMT or M-I [endoplasmic reticulum] → 13-O-desmethyl tacrolimus, 13-DMT or M-I [cytosol] Closed in the default model.

200. efflux of 13-O-desmethyl tacrolimus into intestinal lumen by ABC transporter
   ATP [cytosol] + H2O [cytosol] + 13-O-desmethyl tacrolimus, 13-DMT or M-I [cytosol] → ADP [cytosol] + H+ [cytosol] + Pi [cytosol] + 13-O-desmethyl tacrolimus, 13-DMT or M-I [extracellular]
   Evidence: PMID 12190331 Closed in the default model.

201. exit of 13-O-desmethyl tacrolimus into portal blood
   13-O-desmethyl tacrolimus, 13-DMT or M-I [cytosol] → 13-O-desmethyl tacrolimus, 13-DMT or M-I [extracellular]
   Evidence: PMID 12676880, 8732283, 12676880 Closed in the default model.

202. oxidation of 4-OH-midazolam to 1,4-Dihydroxy-midazolam in hepatocytes, EC 1.14.13.-, 1.14.14.1
   H+ + NADPH + O2 + 4-OH-midazolam → H2O + NADP+ + 1,4-Dihydroxy-midazolam  (endoplasmic reticulum)
   Genes: CYP3A5 or CYP3A4
   Evidence: PMID 8689807, 3196361, 8185679, 18256203, 17635335 Closed in the default model.

203. 14HMDZitr
   1,4-Dihydroxy-midazolam [endoplasmic reticulum] → 1,4-Dihydroxy-midazolam [cytosol] Closed in the default model.

204. efflux of 1,4-Dihydroxy-midazolam into hepatic vein
   1,4-Dihydroxy-midazolam [cytosol] → 1,4-Dihydroxy-midazolam [extracellular]
   Evidence: PMID 18256203, 7199324 Closed in the default model.

205. oxidation of 1-OH-midazolam to 1,4-Dihydroxy-midazolam in hepatocytes, EC 1.14.13.-, 1.14.14.1
   H+ + NADPH + O2 + 1'-OH-midazolam → H2O + NADP+ + 1,4-Dihydroxy-midazolam  (endoplasmic reticulum)
   Genes: CYP3A5 or CYP3A4
   Evidence: PMID 8689807, 3196361, 8185679, 18256203, 17635335 Closed in the default model.

206. demthylation of 15-O-desmethyl tacrolimus to 13,15-O-didesmethyl tacrolimus in hepatocytes
   H+ + SAH + 15-DMT or M-III, 15-O-desmethyl tacrolimus → SAM + 13,15-O-didesmethyl tacrolimus  (endoplasmic reticulum)
   Evidence: PMID 12190331, 7536652, 17965516 Closed in the default model.

207. demethylation of 15-O-desmethyl tacrolimus to 15, 31-O-Didesmethyl-tacrolimus in hepatocytes
   H+ + SAH + 15-DMT or M-III, 15-O-desmethyl tacrolimus → SAM + 15,31-O-Didesmethyl-tacrolimus  (endoplasmic reticulum)
   Evidence: PMID 12190331, 7536652, 17965516 Closed in the default model.

208. 1531TACRitr
   15,31-O-Didesmethyl-tacrolimus [endoplasmic reticulum] → 15,31-O-Didesmethyl-tacrolimus [cytosol] Closed in the default model.

209. efflux of 15, 31-O-Didesmethyl-tacrolimus into bile
   ATP [cytosol] + H2O [cytosol] + 15,31-O-Didesmethyl-tacrolimus [cytosol] → ADP [cytosol] + H+ [cytosol] + Pi [cytosol] + 15,31-O-Didesmethyl-tacrolimus [extracellular]
   Evidence: PMID 10348790, 17965516, 12190331, 7534100 Closed in the default model.

210. exit of 15, 31-O-Didesmethyl-tacrolimus into hepatic vein
   15,31-O-Didesmethyl-tacrolimus [cytosol] → 15,31-O-Didesmethyl-tacrolimus [extracellular]
   Evidence: PMID 10348790, 17965516, 12190331, 7534100 Closed in the default model.

211. demethylation of 31-O-desmethyl tacrolimus to 15, 31-O-Didesmethyl-tacrolimus in hepatocytes
   H+ + SAH + 31-DMT or M-II, 31-O-desmethyl tacrolimus → SAM + 15,31-O-Didesmethyl-tacrolimus  (endoplasmic reticulum)
   Evidence: PMID 12190331, 7536652, 17965516 Closed in the default model.

212. demethylation of tacrolimus to 15-O-desmethyl tacrolimus in hepatocytes
   H+ + SAH + Tacrolimus → SAM + 15-DMT or M-III, 15-O-desmethyl tacrolimus  (endoplasmic reticulum)
   Evidence: PMID 16501005, 12190331, 7536652, 1382896 Closed in the default model.

213. 15DMTitr
   15-DMT or M-III, 15-O-desmethyl tacrolimus [endoplasmic reticulum] → 15-DMT or M-III, 15-O-desmethyl tacrolimus [cytosol] Closed in the default model.

214. efflux of 15-O-desmethyl tacrolimus into intestinal lumen by ABC transporter
   ATP [cytosol] + H2O [cytosol] + 15-DMT or M-III, 15-O-desmethyl tacrolimus [cytosol] → ADP [cytosol] + H+ [cytosol] + Pi [cytosol] + 15-DMT or M-III, 15-O-desmethyl tacrolimus [extracellular]
   Evidence: PMID 12190331 Closed in the default model.

215. exit of 15-O-desmethyl tacrolimus into portal blood
   15-DMT or M-III, 15-O-desmethyl tacrolimus [cytosol] → 15-DMT or M-III, 15-O-desmethyl tacrolimus [extracellular]
   Evidence: PMID 12676880, 8732283, 12676880 Closed in the default model.

216. glucuronidation of 1-OH-midazolam in enterocytes
   UDP-glucuronate + 1'-OH-midazolam → H+ + UDP + 1'-OH-midazolam-glucuronide  (endoplasmic reticulum)
   Genes: UGT2B4 or UGT2B7 or UGT1A4
   Evidence: PMID 17998299 Closed in the default model.

217. 1HMDGLUCitr
   1'-OH-midazolam-glucuronide [endoplasmic reticulum] → 1'-OH-midazolam-glucuronide [cytosol] Closed in the default model.

218. oxidation of midazolam to 1-OH-midazolam in hepatocytes, EC 1.14.13.-, 1.14.14.1
   H+ + NADPH + O2 + Midazolam → H2O + NADP+ + 1'-OH-midazolam  (endoplasmic reticulum)
   Genes: CYP3A5 or CYP3A4
   Evidence: PMID 8689807, 3196361, 8185679, 18256203, 17635335 Closed in the default model.

219. 1OHMDZitr
   1'-OH-midazolam [endoplasmic reticulum] → 1'-OH-midazolam [cytosol] Closed in the default model.

220. efflux of 1-OH-midazolam into portal blood
   1'-OH-midazolam [cytosol] → 1'-OH-midazolam [extracellular]
   Evidence: PMID 17498391 Closed in the default model.

221. conversion of 2-hydroxy-atorvastatin-acid to its lactone form in hepatocytes
   ATP + 2-hydroxy-atorvastatin-acid / ortho-hydroxy-atorvastatin acid → AMP + PPi + 2-hydroxy-atorvastatin-lactone / ortho-hydroxy-atorvastatin lactone  (cytosol)
   Evidence: PMID 11038166, 14531725, 11950779 Closed in the default model.

222. conversion of 2-hydroxy-atorvastatin-lactone to its acid form in hepatocytes, EC 3.1.1.2
   H2O + 2-hydroxy-atorvastatin-lactone / ortho-hydroxy-atorvastatin lactone → H+ + 2-hydroxy-atorvastatin-acid / ortho-hydroxy-atorvastatin acid  (cytosol)
   Genes: PON3
   Evidence: PMID 11038166, 14531725, 11950779 Closed in the default model.

223. efflux of 2-hydroxy-atorvastatin-acid into bile
   ATP [cytosol] + H2O [cytosol] + 2-hydroxy-atorvastatin-acid / ortho-hydroxy-atorvastatin acid [cytosol] → ADP [cytosol] + H+ [cytosol] + Pi [cytosol] + 2-hydroxy-atorvastatin-acid / ortho-hydroxy-atorvastatin acid [extracellular]
   Genes: ABCC2 or ABCB1
   Evidence: PMID 17470524, 16258024 Closed in the default model.

224. uptake of 2-hydroxy-atorvastatin-acid into hepatocytes
   HCO3- [cytosol] + 2-hydroxy-atorvastatin-acid / ortho-hydroxy-atorvastatin acid [extracellular] → HCO3- [extracellular] + 2-hydroxy-atorvastatin-acid / ortho-hydroxy-atorvastatin acid [cytosol]
   Genes: SLCO1B1 or SLCO2B1 Closed in the default model.

225. efflux of 2-hydroxy-atorvastatin-acid into portal blood
   2-hydroxy-atorvastatin-acid / ortho-hydroxy-atorvastatin acid [cytosol] → 2-hydroxy-atorvastatin-acid / ortho-hydroxy-atorvastatin acid [extracellular]
   Evidence: PMID 14531725, 9804052, 12036392, 18720283 Closed in the default model.

226. efflux of 2-hydroxy-atorvastatin-lactone into bile
   ATP [cytosol] + H2O [cytosol] + 2-hydroxy-atorvastatin-lactone / ortho-hydroxy-atorvastatin lactone [cytosol] → ADP [cytosol] + H+ [cytosol] + Pi [cytosol] + 2-hydroxy-atorvastatin-lactone / ortho-hydroxy-atorvastatin lactone [extracellular]
   Genes: ABCC2 or ABCB1
   Evidence: PMID 17470524, 16258024 Closed in the default model.

227. uptake of 2-hydroxy-atorvastatin-lactone into hepatocytes
   HCO3- [cytosol] + 2-hydroxy-atorvastatin-lactone / ortho-hydroxy-atorvastatin lactone [extracellular] → HCO3- [extracellular] + 2-hydroxy-atorvastatin-lactone / ortho-hydroxy-atorvastatin lactone [cytosol]
   Genes: SLCO1B1 or SLCO2B1 Closed in the default model.

228. efflux of 2-hydroxy-atorvastatin-lactone into portal blood
   2-hydroxy-atorvastatin-lactone / ortho-hydroxy-atorvastatin lactone [cytosol] → 2-hydroxy-atorvastatin-lactone / ortho-hydroxy-atorvastatin lactone [extracellular]
   Evidence: PMID 14531725, 9804052, 12036392, 18720283 Closed in the default model.

229. glucuronidation of 2-hydroxy-atorvastatin-acid in hepatocytes, EC 2.4.1.17
   UDP-glucuronate + 2-hydroxy-atorvastatin-acid / ortho-hydroxy-atorvastatin acid → UDP + 2-hydroxy-atorvastatin-acyl-glucuronide  (endoplasmic reticulum)
   Genes: UGT1A3 or UGT1A4
   Evidence: PMID 17470524, 16258024 Closed in the default model.

230. 2HATVACIDGLUCitr
   2-hydroxy-atorvastatin-acyl-glucuronide [endoplasmic reticulum] → 2-hydroxy-atorvastatin-acyl-glucuronide [cytosol] Closed in the default model.

231. efflux of 2-hydroxy-atorvastatin-acyl-glucuronide into bile
   ATP [cytosol] + H2O [cytosol] + 2-hydroxy-atorvastatin-acyl-glucuronide [cytosol] → ADP [cytosol] + H+ [cytosol] + Pi [cytosol] + 2-hydroxy-atorvastatin-acyl-glucuronide [extracellular]
   Genes: ABCC2 or ABCB1
   Evidence: PMID 17470524, 16258024 Closed in the default model.

232. oxidation of atorvastatin acid to 2-hydroxy-atorvastatin-acid in hepatocytes, EC 1.14.13.-, 1.14.14.1
   H+ + NADPH + O2 + atorvastatin-acid → H2O + NADP+ + 2-hydroxy-atorvastatin-acid / ortho-hydroxy-atorvastatin acid  (endoplasmic reticulum)
   Genes: CYP3A5 or CYP2C8 or CYP3A4
   Evidence: PMID 14531725, 9804052, 12036392, 15998357, 16388406, 18720283 Closed in the default model.

233. 2HATVACIDitr
   2-hydroxy-atorvastatin-acid / ortho-hydroxy-atorvastatin acid [endoplasmic reticulum] → 2-hydroxy-atorvastatin-acid / ortho-hydroxy-atorvastatin acid [cytosol] Closed in the default model.

234. glucuronidation of 2-hydroxy-atorvastatin-lactone in hepatocytes, EC 2.4.1.17
   UDP-glucuronate + 2-hydroxy-atorvastatin-lactone / ortho-hydroxy-atorvastatin lactone → H+ + UDP + 2-hydroxy-atorvastatin-lactone-glucuronide  (endoplasmic reticulum)
   Genes: UGT1A3 or UGT1A4
   Evidence: PMID 17470524, 16258024 Closed in the default model.

235. 2HATVLACGLUCitr
   2-hydroxy-atorvastatin-lactone-glucuronide [endoplasmic reticulum] → 2-hydroxy-atorvastatin-lactone-glucuronide [cytosol] Closed in the default model.

236. efflux of 2-hydroxy-atorvastatin-lactone-glucuronide into bile
   ATP [cytosol] + H2O [cytosol] + 2-hydroxy-atorvastatin-lactone-glucuronide [cytosol] → ADP [cytosol] + H+ [cytosol] + Pi [cytosol] + 2-hydroxy-atorvastatin-lactone-glucuronide [extracellular]
   Genes: ABCC2 or ABCB1
   Evidence: PMID 17470524, 16258024 Closed in the default model.

237. oxidation of atorvastatin lactone to 2-hydroxy-atorvastatin-lactone in hepatocytes, EC 1.14.13.-, 1.14.14.1
   H+ + NADPH + O2 + atorvastatin-lactone → H2O + NADP+ + 2-hydroxy-atorvastatin-lactone / ortho-hydroxy-atorvastatin lactone  (endoplasmic reticulum)
   Genes: CYP3A5 or CYP3A4
   Evidence: PMID 14531725, 9804052, 12036392, 15998357, 16388406, 18720283 Closed in the default model.

238. demethylation of tacrolimus to 31-O-desmethyl tacrolimus in hepatocytes
   H+ + SAH + Tacrolimus → SAM + 31-DMT or M-II, 31-O-desmethyl tacrolimus  (endoplasmic reticulum)
   Evidence: PMID 16501005, 12190331, 7536652, 1382896 Closed in the default model.

239. 31DMTitr
   31-DMT or M-II, 31-O-desmethyl tacrolimus [endoplasmic reticulum] → 31-DMT or M-II, 31-O-desmethyl tacrolimus [cytosol] Closed in the default model.

240. efflux of 31-O-desmethyl tacrolimus into intestinal lumen by ABC transporter
   ATP [cytosol] + H2O [cytosol] + 31-DMT or M-II, 31-O-desmethyl tacrolimus [cytosol] → ADP [cytosol] + H+ [cytosol] + Pi [cytosol] + 31-DMT or M-II, 31-O-desmethyl tacrolimus [extracellular]
   Evidence: PMID 12190331 Closed in the default model.

241. exit of 31-O-desmethyl tacrolimus into portal blood
   31-DMT or M-II, 31-O-desmethyl tacrolimus [cytosol] → 31-DMT or M-II, 31-O-desmethyl tacrolimus [extracellular]
   Evidence: PMID 12676880, 8732283, 12676880 Closed in the default model.

242. conversion of pravastatin to 3-alpha-5-beta-dihydroxy pravastatin in entercoytes, EC 1.14.13.-
   H+ + 2 NADPH + 2 O2 + pravastatin → 2 H2O + 2 NADP+ + 3'-alpha,5'beta-dihydroxy-pravastatin / 3'-alpha5'beta6'beta-trihydroxy pravastatin  (endoplasmic reticulum)
   Genes: CYP3A4
   Evidence: PMID 9929499, 1680649, 9804052, 11192473 Closed in the default model.

243. 35DHPVSitr
   3'-alpha,5'beta-dihydroxy-pravastatin / 3'-alpha5'beta6'beta-trihydroxy pravastatin [endoplasmic reticulum] → 3'-alpha,5'beta-dihydroxy-pravastatin / 3'-alpha5'beta6'beta-trihydroxy pravastatin [cytosol] Closed in the default model.

244. 3-alpha-5-beta-dihydroxy pravastatin exit into portal blood
   3'-alpha,5'beta-dihydroxy-pravastatin / 3'-alpha5'beta6'beta-trihydroxy pravastatin [cytosol] → 3'-alpha,5'beta-dihydroxy-pravastatin / 3'-alpha5'beta6'beta-trihydroxy pravastatin [extracellular]
   Evidence: PMID 11192473 Closed in the default model.

245. uptake of 3-alpha-5-beta-dihydroxy pravastatin by hepatocytes
   HCO3- [cytosol] + 3'-alpha,5'beta-dihydroxy-pravastatin / 3'-alpha5'beta6'beta-trihydroxy pravastatin [extracellular] → HCO3- [extracellular] + 3'-alpha,5'beta-dihydroxy-pravastatin / 3'-alpha5'beta6'beta-trihydroxy pravastatin [cytosol]
   Genes: SLCO1B1 or SLCO2B1
   Evidence: PMID 17177112 Closed in the default model.

246. formation of 3,5-dihydrodoil simvastatin, EC 1.14.13.-, 1.14.14.1
   H+ + NADPH + O2 + simvastatin lactone form → NADP+ + 3',5'-dihydrodiol-simvastatin-lactone form  (endoplasmic reticulum)
   Genes: CYP2D6 or CYP3A5 or CYP2C8 or CYP3A4
   Evidence: PMID 9321523 Closed in the default model.

247. 35DSMVitr
   3',5'-dihydrodiol-simvastatin-lactone form [endoplasmic reticulum] → 3',5'-dihydrodiol-simvastatin-lactone form [cytosol] Closed in the default model.

248. efflux of 3,5-dihydrodiol-simvastatin-lactone form into bile
   ATP [cytosol] + H2O [cytosol] + 3',5'-dihydrodiol-simvastatin-lactone form [cytosol] → ADP [cytosol] + H+ [cytosol] + Pi [cytosol] + 3',5'-dihydrodiol-simvastatin-lactone form [extracellular] Closed in the default model.

249. conversion of 3-hydroxy-lovastatin lactone to acid form, EC 3.1.1.2
   H2O + 3''-hydroxy-lovastatin lactone form → H+ + 3''-hydroxy-lovastatin acid form  (cytosol)
   Genes: PON3
   Evidence: PMID 1929403 Closed in the default model.

250. release of 3-hydroxy-lovastatin acid form into bile
   ATP [cytosol] + H2O [cytosol] + 3''-hydroxy-lovastatin acid form [cytosol] → ADP [cytosol] + H+ [cytosol] + Pi [cytosol] + 3''-hydroxy-lovastatin acid form [extracellular]
   Evidence: PMID 1929403 Closed in the default model.

251. oxidation of pravastatin to 3-hydroxy pravastatin in hepatocytes, EC 1.14.13.-, 1.14.13.30
   H+ + NADPH + O2 + pravastatin → H2O + NADP+ + 3'-S-hydroxy-pravastatin  (endoplasmic reticulum)
   Genes: CYP3A4 or CYP4F2 or CYP4F3
   Evidence: PMID 9929499, 1680649, 9804052, 11192473 Closed in the default model.

252. 3HPVSitr
   3'-S-hydroxy-pravastatin [endoplasmic reticulum] → 3'-S-hydroxy-pravastatin [cytosol] Closed in the default model.

253. efflux of 3-S-hydroxy-pravastatin into bile
   ATP [cytosol] + H2O [cytosol] + 3'-S-hydroxy-pravastatin [cytosol] → ADP [cytosol] + H+ [cytosol] + Pi [cytosol] + 3'-S-hydroxy-pravastatin [extracellular]
   Genes: ABCC2 or ABCB11 or ABCG2
   Evidence: PMID 16714062, 17177112 Closed in the default model.

254. 3-hydroxy pravastatin exit into portal blood
   3'-S-hydroxy-pravastatin [cytosol] ⇌ 3'-S-hydroxy-pravastatin [extracellular]
   Evidence: PMID 11192473

255. uptake of 3-hydroxy pravastatin by hepatocytes
   HCO3- [cytosol] + 3'-S-hydroxy-pravastatin [extracellular] → HCO3- [extracellular] + 3'-S-hydroxy-pravastatin [cytosol]
   Genes: SLCO1B1 or SLCO2B1
   Evidence: PMID 17177112 Closed in the default model.

256. 3HPVSCOAhc
   ATP + CoA + 3'-S-hydroxy-pravastatin → AMP + PPi + 3'-S-hydroxy-pravastatin-CoA  (cytosol)

257. conversion of 3-hydroxy simvastatin lactone to acid form, EC 3.1.1.2
   H2O + 3'-hydroxy-simvastatin-lactone form → H+ + 3'-hydroxy-simvastatin-acid form  (cytosol)
   Genes: PON3
   Evidence: PMID 1976071, 9321523 Closed in the default model.

258. efflux of 3-hydroxy-simvastatin-acid form into bile
   ATP [cytosol] + H2O [cytosol] + 3'-hydroxy-simvastatin-acid form [cytosol] → ADP [cytosol] + H+ [cytosol] + Pi [cytosol] + 3'-hydroxy-simvastatin-acid form [extracellular] Closed in the default model.

259. acid catalyzed rearrangement of 6-beta-hydroxy-simvastatin to 3-hydroxy simvastatin, EC 1.14.13.-, 1.14.14.1
   6'-beta-hydroxy simvastatin lactone → 3'-hydroxy-simvastatin-lactone form  (endoplasmic reticulum)
   Genes: CYP2D6 or CYP3A5 or CYP2C8 or CYP3A4
   Evidence: PMID 9321523, 9804052, 1976071, 1971563, 15998357, 9217719, 16388406 Closed in the default model.

260. 3HSMVitr
   3'-hydroxy-simvastatin-lactone form [endoplasmic reticulum] → 3'-hydroxy-simvastatin-lactone form [cytosol] Closed in the default model.

261. isomerization of pravastatin to 3-alpha-iso-pravastatin in hepatocytes
   pravastatin → 3-alpha-iso-pravastatin  (cytosol)
   Evidence: PMID 9929499, 1680649, 11192473, 9804052 Closed in the default model.

262. oxidation of acetaminophen to 3-OH-acetaminophen in hepatocytes, EC 1.14.13.-
   H+ + NADPH + O2 + acetaminophen/paracetamol → H2O + NADP+ + 3-hydroxy-acetaminophen  (endoplasmic reticulum)
   Genes: CYP2E1 or CYP2A6
   Evidence: PMID 11095574 Closed in the default model.

263. excretion of 4-beta-OH-gliclazide into bile
   ATP [cytosol] + H2O [cytosol] + 4-beta-OH-gliclazide [cytosol] → ADP [cytosol] + H+ [cytosol] + Pi [cytosol] + 4-beta-OH-gliclazide [extracellular]
   Evidence: PMID 1794262 Closed in the default model.

264. oxidation of gliclazide to 4-beta-OH-gliclazide in hepatocytes
   H+ + NADPH + O2 + Gliclazide → H2O + NADP+ + 4-beta-OH-gliclazide  (endoplasmic reticulum)
   Evidence: PMID 18204476, 1794262, 17517049, 8825191, 3984386 Closed in the default model.

265. 4BHGLZitr
   4-beta-OH-gliclazide [endoplasmic reticulum] → 4-beta-OH-gliclazide [cytosol] Closed in the default model.

266. excretion of 4-beta-OH-gliclazide into hepatic vein
   4-beta-OH-gliclazide [cytosol] → 4-beta-OH-gliclazide [extracellular]
   Evidence: PMID 8825191 Closed in the default model.

267. oxidation of atorvastatin acid to 4-hydroxy-atorvastatin-acid in hepatocytes, EC 1.14.13.-, 1.14.14.1
   H+ + NADPH + O2 + atorvastatin-acid → H2O + NADP+ + 4-hydroxy-atorvastatin-acid / para-hydroxy-atorvastatin acid  (endoplasmic reticulum)
   Genes: CYP3A5 or CYP2C8 or CYP3A4
   Evidence: PMID 14531725, 9804052, 12036392, 15998357, 16388406, 18720283 Closed in the default model.

268. 4HATVACIDitr
   4-hydroxy-atorvastatin-acid / para-hydroxy-atorvastatin acid [endoplasmic reticulum] → 4-hydroxy-atorvastatin-acid / para-hydroxy-atorvastatin acid [cytosol] Closed in the default model.

269. efflux of 4-hydroxy-atorvastatin-acid into bile
   ATP [cytosol] + H2O [cytosol] + 4-hydroxy-atorvastatin-acid / para-hydroxy-atorvastatin acid [cytosol] → ADP [cytosol] + H+ [cytosol] + Pi [cytosol] + 4-hydroxy-atorvastatin-acid / para-hydroxy-atorvastatin acid [extracellular]
   Genes: ABCC2 or ABCB1
   Evidence: PMID 17470524, 16258024 Closed in the default model.

270. uptake of 4-hydroxy-atorvastatin-acid into hepatocytes
   HCO3- [cytosol] + 4-hydroxy-atorvastatin-acid / para-hydroxy-atorvastatin acid [extracellular] → HCO3- [extracellular] + 4-hydroxy-atorvastatin-acid / para-hydroxy-atorvastatin acid [cytosol]
   Genes: SLCO1B1 or SLCO2B1 Closed in the default model.

271. efflux of 4-hydroxy-atorvastatin-acid into portal blood
   4-hydroxy-atorvastatin-acid / para-hydroxy-atorvastatin acid [cytosol] → 4-hydroxy-atorvastatin-acid / para-hydroxy-atorvastatin acid [extracellular]
   Evidence: PMID 14531725, 9804052, 12036392, 18720283 Closed in the default model.

272. conversion of 4-hydroxy-atorvastatin-lactone to its acid form in hepatocytes
   ATP + 4-hydroxy-atorvastatin-acid / para-hydroxy-atorvastatin acid → AMP + PPi + 4-hydroxy-atorvastatin-lactone / para-hydroxy-atorvastatin lactone  (cytosol)
   Evidence: PMID 11038166, 14531725, 11950779 Closed in the default model.

273. conversion of 4-hydroxy-atorvastatin-lactone to its acid form in hepatocytes, EC 3.1.1.2
   H2O + 4-hydroxy-atorvastatin-lactone / para-hydroxy-atorvastatin lactone → H+ + 4-hydroxy-atorvastatin-acid / para-hydroxy-atorvastatin acid  (cytosol)
   Genes: PON3
   Evidence: PMID 11038166, 14531725, 11950779 Closed in the default model.

274. efflux of 4-hydroxy-atorvastatin-lactone into bile
   ATP [cytosol] + H2O [cytosol] + 4-hydroxy-atorvastatin-lactone / para-hydroxy-atorvastatin lactone [cytosol] → ADP [cytosol] + H+ [cytosol] + Pi [cytosol] + 4-hydroxy-atorvastatin-lactone / para-hydroxy-atorvastatin lactone [extracellular]
   Genes: ABCC2 or ABCB1
   Evidence: PMID 17470524, 16258024 Closed in the default model.

275. uptake of 4-hydroxy-atorvastatin-lactone into hepatocytes
   HCO3- [cytosol] + 4-hydroxy-atorvastatin-lactone / para-hydroxy-atorvastatin lactone [extracellular] → HCO3- [extracellular] + 4-hydroxy-atorvastatin-lactone / para-hydroxy-atorvastatin lactone [cytosol]
   Genes: SLCO1B1 or SLCO2B1 Closed in the default model.

276. efflux of 4-hydroxy-atorvastatin-lactone into portal blood
   4-hydroxy-atorvastatin-lactone / para-hydroxy-atorvastatin lactone [cytosol] → 4-hydroxy-atorvastatin-lactone / para-hydroxy-atorvastatin lactone [extracellular]
   Evidence: PMID 14531725, 9804052, 12036392, 18720283 Closed in the default model.

277. oxidation of atorvastatin lactone to 4-hydroxy-atorvastatin-lactone in hepatocytes, EC 1.14.13.-, 1.14.14.1
   H+ + NADPH + O2 + atorvastatin-lactone → H2O + NADP+ + 4-hydroxy-atorvastatin-lactone / para-hydroxy-atorvastatin lactone  (endoplasmic reticulum)
   Genes: CYP3A5 or CYP3A4
   Evidence: PMID 14531725, 9804052, 12036392, 15998357, 16388406, 18720283 Closed in the default model.

278. 4HATVLACitr
   4-hydroxy-atorvastatin-lactone / para-hydroxy-atorvastatin lactone [endoplasmic reticulum] → 4-hydroxy-atorvastatin-lactone / para-hydroxy-atorvastatin lactone [cytosol] Closed in the default model.

279. efflux of 4-OH-midazolam-glucuronide into hepatic vein
   4-OH-midazolam-glucuronide [cytosol] → 4-OH-midazolam-glucuronide [extracellular]
   Evidence: PMID 18256203, 7199324 Closed in the default model.

Subsystem: Drug metabolism